Benzoate degradation - Pseudomonas sp. KU43P
KEGG pathway pskp00362
Organism: Pseudomonas sp. KU43P (Prokaryotes > Bacteria > other Gammaproteobacteria > Pseudomonas)
Genes are placed on KEGG's reference pathway by orthology. The organism may not use every step.
Only part of this genome's gene assignments is listed here.
Class: Metabolism > Xenobiotics biodegradation and metabolism

## Catechol ortho-cleavage, catechol => 3-oxoadipate (module M00568, complete in this genome)
1. Catechol => cis,cis-Muconate. Catechol + Oxygen <=> cis,cis-Muconate (R00817, EC 1.13.11.1). Catalysed by catechol 1,2-dioxygenase: catA_1 (KU43P_20610), catA_2 (KU43P_26640).
2. cis,cis-Muconate <=> (S)-5-Oxo-2,5-dihydrofuran-2-acetate (R06989, EC 5.5.1.1). Catalysed by muconate cycloisomerase: catB_1 (KU43P_20590), catB_2 (KU43P_26660).
3. (S)-5-Oxo-2,5-dihydrofuran-2-acetate <=> 2-Oxo-2,3-dihydrofuran-5-acetate (R06990, EC 5.3.3.4). Catalysed by muconolactone D-isomerase: catC_1 (KU43P_20600), catC_2 (KU43P_26650).
4. 2-Oxo-2,3-dihydrofuran-5-acetate => 3-Oxoadipate. 2-Oxo-2,3-dihydrofuran-5-acetate + H2O <=> 3-Oxoadipate (R02991, EC 3.1.1.24). Catalysed by 3-oxoadipate enol-lactonase: pcaD_2 (KU43P_43240).

## Further reactions
  Cyclohexane-1-carboxylate => trans-4-Hydroxycyclohexanecarboxylate. Cyclohexane-1-carboxylate + 2 Reduced ferredoxin + Oxygen + 2 H+ <=> trans-4-Hydroxycyclohexanecarboxylate + 2 Oxidized ferredoxin + H2O (R13327, EC 1.14.15.40). Catalysed by ferredoxin, 2Fe-2S: KU43P_09140.
  2-Hydroxy-2,4-pentadienoate => 4-Hydroxy-2-oxopentanoate. 2-Hydroxy-2,4-pentadienoate + H2O <=> 4-Hydroxy-2-oxopentanoate (R02601, EC 4.2.1.80). Catalysed by 2-keto-4-pentenoate hydratase: mhpD (KU43P_25820).
  4-Hydroxy-2-oxopentanoate => Acetaldehyde + Pyruvate. Acetaldehyde + Pyruvate <=> 4-Hydroxy-2-oxopentanoate (R00750, EC 4.1.3.39). Catalysed by 4-hydroxy 2-oxovalerate aldolase: mhpE_2 (KU43P_25800); 4-hydroxy-2-oxovalerate/4-hydroxy-2-oxohexanoate aldolase: mhpE_1 (KU43P_19460).
  Acetaldehyde <=> Acetyl-CoA. Acetaldehyde + CoA + NAD+ <=> Acetyl-CoA + NADH + H+ (R00228, EC 1.2.1.10). Catalysed by acetaldehyde dehydrogenase: mhpF_2 (KU43P_25810); acetaldehyde/propanal dehydrogenase: mhpF_1 (KU43P_19450).
  3-Oxoadipate => 3-Oxoadipyl-CoA. Succinyl-CoA + 3-Oxoadipate <=> Succinate + 3-Oxoadipyl-CoA (R02990, EC 2.8.3.6). Catalysed by 3-oxoadipate CoA-transferase, alpha subunit: pcaI (KU43P_25520).
  3,4-Dihydroxybenzoate => 3-Carboxy-cis,cis-muconate. 3,4-Dihydroxybenzoate + Oxygen <=> 3-Carboxy-cis,cis-muconate (R01631, EC 1.13.11.3). Catalysed by protocatechuate 3,4-dioxygenase, alpha subunit: pcaG (KU43P_45590); protocatechuate 3,4-dioxygenase, beta subunit: KU43P_45600.
  3-Carboxy-cis,cis-muconate => 2-Carboxy-2,5-dihydro-5-oxofuran-2-acetate. 2-Carboxy-2,5-dihydro-5-oxofuran-2-acetate <=> 3-Carboxy-cis,cis-muconate (R03307, EC 5.5.1.2). Catalysed by 3-carboxy-cis,cis-muconate cycloisomerase: pcaB (KU43P_43250).
  2-Carboxy-2,5-dihydro-5-oxofuran-2-acetate <=> 2-Oxo-2,3-dihydrofuran-5-acetate. 2-Carboxy-2,5-dihydro-5-oxofuran-2-acetate <=> 2-Oxo-2,3-dihydrofuran-5-acetate + CO2 (R03470, EC 4.1.1.44). Catalysed by 4-carboxymuconolactone decarboxylase: pcaC-2 (KU43P_09590), pcaC_1 (KU43P_31370), pcaC_2 (KU43P_43230).
  4-Hydroxybenzoate <=> 3,4-Dihydroxybenzoate. 4-Hydroxybenzoate + Oxygen + NADPH + H+ <=> 3,4-Dihydroxybenzoate + NADP+ + H2O (R01298, EC 1.14.13.2). Catalysed by p-hydroxybenzoate 3-monooxygenase: pobA (KU43P_30470).
  3-Hydroxypimeloyl-CoA => 3-Oxopimeloyl-CoA. 3-Hydroxypimeloyl-CoA + NAD+ <=> 3-Oxopimeloyl-CoA + NADH + H+ (R05305, EC 1.1.1.35). Catalysed by 3-hydroxyacyl-CoA dehydrogenase / enoyl-CoA hydratase / 3-hydroxybutyryl-CoA epimerase / enoyl-CoA isomerase: fadB (KU43P_37160); 3-hydroxyacyl-CoA dehydrogenase: KU43P_21870.
  Crotonoyl-CoA => (S)-3-Hydroxybutanoyl-CoA. (S)-3-Hydroxybutanoyl-CoA <=> Crotonoyl-CoA + H2O (R03026, EC 4.2.1.17). Catalysed by enoyl-CoA hydratase: KU43P_25890; 3-hydroxyacyl-CoA dehydrogenase / enoyl-CoA hydratase / 3-hydroxybutyryl-CoA epimerase / enoyl-CoA isomerase: fadB.
  Acetoacetyl-CoA => Acetyl-CoA. 2 Acetyl-CoA <=> CoA + Acetoacetyl-CoA (R00238, EC 2.3.1.9). Catalysed by acetyl-CoA C-acetyltransferase: KU43P_06230.
  Benzoate => (1R,6S)-1,6-Dihydroxycyclohexa-2,4-diene-1-carboxylate. Benzoate + NADH + H+ + Oxygen <=> (1R,6S)-1,6-Dihydroxycyclohexa-2,4-diene-1-carboxylate + NAD+ (R05621, EC 1.14.12.10). Catalysed by benzoate/toluate 1,2-dioxygenase subunit alpha: xylX (KU43P_26710); benzoate/toluate 1,2-dioxygenase subunit beta: xylY (KU43P_26700); benzoate/toluate 1,2-dioxygenase reductase component: xylZ (KU43P_26690).
  (1R,6S)-1,6-Dihydroxycyclohexa-2,4-diene-1-carboxylate => Catechol. (1R,6S)-1,6-Dihydroxycyclohexa-2,4-diene-1-carboxylate + NAD+ <=> Catechol + NADH + CO2 + H+ (R00813, EC 1.3.1.25). Catalysed by dihydroxycyclohexadiene carboxylate dehydrogenase: xylL (KU43P_26680).
  Benzoate => (1R,6S)-1,6-Dihydroxycyclohexa-2,4-diene-1-carboxylate. Benzoate + NADPH + H+ + Oxygen <=> (1R,6S)-1,6-Dihydroxycyclohexa-2,4-diene-1-carboxylate + NADP+ (R05622, EC 1.14.12.10). Catalysed by benzoate/toluate 1,2-dioxygenase subunit alpha: xylX; benzoate/toluate 1,2-dioxygenase subunit beta: xylY; benzoate/toluate 1,2-dioxygenase reductase component: xylZ.

## Modules complete in this genome
  Benzoate degradation, benzoate => catechol / methylbenzoate => methylcatechol (M00551)
  Catechol ortho-cleavage, catechol => 3-oxoadipate (M00568)
